# Trehalose Biosynthesis I (SMP0519132)

Organism: Leminorella grimontii ATCC 33999 = DSM 5078
Category: Metabolite Pathway / Metabolic
Propagated by homology from SMP0002100

## Description
Trehalose is a disaccharide made of two glucose molecules that can be used as a store of energy, as well as water retention and protection from freezing at low temperatures. In this pathway, glucose-6-phosphate from the galactose metabolism pathway combines with uridine diphosphate glucose to form alpha,alpha-trehalose 6-phosphate, as well as uridine 5’-diphosphate and a hydrogen ion as byroducts in a reaction catalyzed by alpha,alpha-trehalose-phosphate synthase [UDP-forming]. Following this, alpha,alpha-trehalose 6-phosphate is converted to alpha,alpha-trehalose following the hydrolytic cleavage of its phosphate group by trehalose-phosphate phosphatase. Alpha,alpha-trehalose can then function as energy stores until it is broken down as a part of the trehalose degradation pathway when needed.